Pathway: Secondary bile acid biosynthesis - Microbacterium sp. PAMC 28756
KEGG pathway mip00121
Organism: Microbacterium sp. PAMC 28756 (Prokaryotes > Bacteria > Actinomycetota > Microbacterium)
Projected from a reference pathway through KEGG orthologs, so not all of it need apply to this organism.
Class: Metabolism > Lipid metabolism

Genes
* AXH82_07600: choloylglycine hydrolase [K01442; EC 3.5.1.24]
